A KEGG organism pathway
Organism: Pezoporus occidentalis (night parrot) (Eukaryotes > Animals > Birds > Psittaciformes)
Projected from a reference pathway through KEGG orthologs, so not all of it need apply to this organism.
Only part of this genome's gene assignments is listed here.

Reaction sequence 1 (genes listed for only part of it)
1. beta-D-Glucose 6-phosphate <=> D-Glucono-1,5-lactone 6-phosphate. Reaction R02736 or R10907.
2. D-Glucono-1,5-lactone 6-phosphate <=> 6-Phospho-D-gluconate. Reaction R02035.
3. 6-Phospho-D-gluconate <=> D-Ribulose 5-phosphate. 6-Phospho-D-gluconate + NADP+ <=> D-Ribulose 5-phosphate + CO2 + NADPH + H+ (R01528, EC 1.1.1.44). Catalysed by 6-phosphogluconate dehydrogenase: PGD (134156481). Alternatively: 6-Phospho-D-gluconate + NAD+ <=> D-Ribulose 5-phosphate + CO2 + NADH + H+ (R10221, EC 1.1.1.343). Catalysed by 6-phosphogluconate dehydrogenase: PGD.

Further reactions
Acetyl-CoA <=> Malonyl-CoA. ATP + Acetyl-CoA + HCO3- <=> ADP + Orthophosphate + Malonyl-CoA (R00742, EC 6.4.1.2). Catalysed by acetyl-CoA carboxylase / biotin carboxylase 2: ACACB (134161963); acetyl-CoA carboxylase / biotin carboxylase 1: ACACA (134162180).
3-Hydroxypropionyl-CoA <=> Propenoyl-CoA. 3-Hydroxypropionyl-CoA <=> Propenoyl-CoA + H2O (R03045, EC 4.2.1.17). Catalysed by enoyl-CoA hydratase: ECHS1 (134155714); enoyl-CoA hydratase / 3-hydroxyacyl-CoA dehydrogenase / 3,2-trans-enoyl-CoA isomerase: EHHADH (134157533); enoyl-CoA hydratase / long-chain 3-hydroxyacyl-CoA dehydrogenase: HADHA (134165628).
Propanoyl-CoA <=> (S)-Methylmalonyl-CoA. ATP + Propanoyl-CoA + HCO3- <=> ADP + Orthophosphate + (S)-Methylmalonyl-CoA (R01859, EC 6.4.1.3). Catalysed by propionyl-CoA carboxylase alpha subunit: PCCA (134166736); propionyl-CoA carboxylase beta subunit: PCCB (134157544).
(R)-Methylmalonyl-CoA <=> Succinyl-CoA (R00833, EC 5.4.99.2). Catalysed by methylmalonyl-CoA mutase: MMUT (134173963).
Succinate <=> Fumarate. Quinone + Succinate <=> Hydroquinone + Fumarate (R02164, EC 1.3.5.1). Catalysed by succinate dehydrogenase (ubiquinone) cytochrome b560 subunit: SDHC (134170859).
Fumarate <=> (S)-Malate. (S)-Malate <=> Fumarate + H2O (R01082, EC 4.2.1.2). Catalysed by fumarate hydratase, class II: FH (134159731).
Crotonoyl-CoA <=> (S)-3-Hydroxybutanoyl-CoA. (S)-3-Hydroxybutanoyl-CoA <=> Crotonoyl-CoA + H2O (R03026, EC 4.2.1.17). Catalysed by enoyl-CoA hydratase: ECHS1; enoyl-CoA hydratase / 3-hydroxyacyl-CoA dehydrogenase / 3,2-trans-enoyl-CoA isomerase: EHHADH; enoyl-CoA hydratase / long-chain 3-hydroxyacyl-CoA dehydrogenase: HADHA.
(S)-3-Hydroxybutanoyl-CoA <=> Acetoacetyl-CoA. (S)-3-Hydroxybutanoyl-CoA + NAD+ <=> Acetoacetyl-CoA + NADH + H+ (R01975, EC 1.1.1.35). Catalysed by 3-hydroxyacyl-CoA dehydrogenase: HADH (134173016); enoyl-CoA hydratase / 3-hydroxyacyl-CoA dehydrogenase / 3,2-trans-enoyl-CoA isomerase: EHHADH.
Pyruvate <=> Oxaloacetate. ATP + Pyruvate + HCO3- <=> ADP + Orthophosphate + Oxaloacetate (R00344, EC 6.4.1.1). Catalysed by pyruvate carboxylase: PC (134170768).
Oxaloacetate <=> (S)-Malate. (S)-Malate + NAD+ <=> Oxaloacetate + NADH + H+ (R00342, EC 1.1.1.37). Catalysed by malate dehydrogenase: MDH2 (134161747).
2-Oxoglutarate <=> Isocitrate. Isocitrate + NADP+ <=> 2-Oxoglutarate + CO2 + NADPH + H+ (R00267, EC 1.1.1.42). Catalysed by isocitrate dehydrogenase: IDH1 (134175153), IDH2 (134176066).
Isocitrate <=> cis-Aconitate. Isocitrate <=> cis-Aconitate + H2O (R01900, EC 4.2.1.3). Catalysed by aconitate hydratase: ACO1 (134156434), ACO2 (134166531).
cis-Aconitate <=> Citrate. Citrate <=> cis-Aconitate + H2O (R01325, EC 4.2.1.3). Catalysed by aconitate hydratase: ACO1, ACO2.
Citrate <=> Acetyl-CoA. ATP + Citrate + CoA <=> ADP + Orthophosphate + Acetyl-CoA + Oxaloacetate (R00352, EC 2.3.3.8). Catalysed by ATP citrate (pro-S)-lyase: ACLY (134168209).
Isocitrate <=> Oxalosuccinate. Isocitrate + NADP+ <=> Oxalosuccinate + NADPH + H+ (R01899, EC 1.1.1.42). Catalysed by isocitrate dehydrogenase: IDH1, IDH2.
Oxalosuccinate <=> 2-Oxoglutarate. Oxalosuccinate <=> 2-Oxoglutarate + CO2 (R00268, EC 1.1.1.42). Catalysed by isocitrate dehydrogenase: IDH1, IDH2.
2-Oxoglutarate <=> L-Glutamate. L-Glutamate + NADP+ + H2O <=> 2-Oxoglutarate + Ammonia + NADPH + H+ (R00248, EC 1.4.1.3). Catalysed by glutamate dehydrogenase (NAD(P)+): GLUD1 (134163721).
3-Phospho-D-glycerate <=> 3-Phospho-D-glyceroyl phosphate. ATP + 3-Phospho-D-glycerate <=> ADP + 3-Phospho-D-glyceroyl phosphate (R01512, EC 2.7.2.3). Catalysed by phosphoglycerate kinase: PGK1 (134174767).
3-Phospho-D-glyceroyl phosphate <=> D-Glyceraldehyde 3-phosphate. D-Glyceraldehyde 3-phosphate + Orthophosphate + NAD+ <=> 3-Phospho-D-glyceroyl phosphate + NADH + H+ (R01061, EC 1.2.1.12). Catalysed by glyceraldehyde 3-phosphate dehydrogenase (phosphorylating): GAPDH (134162892).
D-Glyceraldehyde 3-phosphate <=> Glycerone phosphate (R01015, EC 5.3.1.1). Catalysed by triosephosphate isomerase (TIM): TPI1 (134163187).
D-Glyceraldehyde 3-phosphate + Glycerone phosphate <=> D-Fructose 1,6-bisphosphate. D-Fructose 1,6-bisphosphate <=> Glycerone phosphate + D-Glyceraldehyde 3-phosphate (R01068, EC 4.1.2.13). Catalysed by fructose-bisphosphate aldolase, class I: ALDOB (134167384), ALDOC (134169391).
D-Erythrose 4-phosphate + Glycerone phosphate <=> Sedoheptulose 1,7-bisphosphate. Sedoheptulose 1,7-bisphosphate <=> Glycerone phosphate + D-Erythrose 4-phosphate (R01829, EC 4.1.2.13). Catalysed by fructose-bisphosphate aldolase, class I: ALDOB, ALDOC.
D-Ribose 5-phosphate <=> D-Ribulose 5-phosphate (R01056, EC 5.3.1.6). Catalysed by ribose 5-phosphate isomerase A: RPIA (134166571).
L-2-Aminoadipate <=> 2-Oxoadipate. L-2-Aminoadipate + 2-Oxoglutarate <=> 2-Oxoadipate + L-Glutamate (R01939, EC 2.6.1.39). Catalysed by kynurenine/2-aminoadipate aminotransferase: AADAT (134165683).
L-Serine <=> Hydroxypyruvate. L-Serine + Glyoxylate <=> Hydroxypyruvate + Glycine (R00588, EC 2.6.1.45). Catalysed by alanine-glyoxylate transaminase / serine-glyoxylate transaminase / serine-pyruvate transaminase: AGXT (134159785).
Hydroxypyruvate <=> D-Glycerate. D-Glycerate + NAD+ <=> Hydroxypyruvate + NADH + H+ (R01388, EC 1.1.1.81). Catalysed by glyoxylate/hydroxypyruvate reductase: 134168488.
5-Carboxy-2-pentenoyl-CoA <=> (3S)-3-Hydroxyadipyl-CoA. 5-Carboxy-2-pentenoyl-CoA + H2O <=> (3S)-3-Hydroxyadipyl-CoA (R06942, EC 4.2.1.17). Catalysed by enoyl-CoA hydratase: ECHS1; enoyl-CoA hydratase / 3-hydroxyacyl-CoA dehydrogenase / 3,2-trans-enoyl-CoA isomerase: EHHADH; enoyl-CoA hydratase / long-chain 3-hydroxyacyl-CoA dehydrogenase: HADHA.
(3S)-3-Hydroxyadipyl-CoA <=> 3-Oxoadipyl-CoA. (3S)-3-Hydroxyadipyl-CoA + NAD+ <=> 3-Oxoadipyl-CoA + NADH + H+ (R06941, EC 1.1.1.35). Catalysed by 3-hydroxyacyl-CoA dehydrogenase: HADH; enoyl-CoA hydratase / 3-hydroxyacyl-CoA dehydrogenase / 3,2-trans-enoyl-CoA isomerase: EHHADH.
Oxaloacetate <=> L-Aspartate. L-Aspartate + 2-Oxoglutarate <=> Oxaloacetate + L-Glutamate (R00355, EC 2.6.1.1). Catalysed by aspartate aminotransferase, mitochondrial: GOT2 (134164925).
Acetate <=> Acetyl-CoA. ATP + Acetate + CoA <=> AMP + Diphosphate + Acetyl-CoA (R00235, EC 6.2.1.1). Catalysed by acetyl-CoA synthetase: ACSS2 (134156221), ACSS1 (134157203).
(2R)-3-Sulfolactate <=> 3-Sulfopyruvate. (2R)-3-Sulfolactate + NAD+ <=> 3-Sulfopyruvate + NADH + H+ (R07136, EC 1.1.1.37). Catalysed by malate dehydrogenase: MDH2.
3-Oxopropanoate <=> Acetyl-CoA. 3-Oxopropanoate + CoA + NAD+ <=> Acetyl-CoA + CO2 + NADH + H+ (R00705, EC 1.2.1.18, 1.2.1.27). Catalysed by malonate-semialdehyde dehydrogenase (acetylating) / methylmalonate-semialdehyde dehydrogenase: ALDH6A1 (134166274).
3-Oxopropanoate <=> Acetyl-CoA. 3-Oxopropanoate + CoA + NADP+ <=> Acetyl-CoA + CO2 + NADPH + H+ (R00706, EC 1.2.1.18). Catalysed by malonate-semialdehyde dehydrogenase (acetylating) / methylmalonate-semialdehyde dehydrogenase: ALDH6A1.
Glycerone <=> Glycerone phosphate. ATP + Glycerone <=> ADP + Glycerone phosphate (R01011, EC 2.7.1.29). Catalysed by triose/dihydroxyacetone kinase / FAD-AMP lyase (cyclizing): TKFC (134173285).
D-Fructose 6-phosphate <=> D-Fructose 1,6-bisphosphate. ATP + D-Fructose 6-phosphate <=> ADP + D-Fructose 1,6-bisphosphate (R00756, EC 2.7.1.11). Catalysed by 6-phosphofructokinase 1: PFKL (134157473), PFKP (134165108), PFKM (134168950).
Acetaldehyde <=> Acetate. Acetaldehyde + NAD+ + H2O <=> Acetate + NADH + H+ (R00710, EC 1.2.1.3). Catalysed by aldehyde dehydrogenase family 9 member A1: ALDH9A1 (134155265).
Ethylene oxide <=> Ethylene glycol. Ethylene oxide + H2O <=> Ethylene glycol (R05842, EC 3.3.2.10). Catalysed by soluble epoxide hydrolase / lipid-phosphate phosphatase: EPHX2 (134171517).
Glycolate <=> Glyoxylate. Glycolate + NADP+ <=> Glyoxylate + NADPH + H+ (R00465, EC 1.1.1.79). Catalysed by glyoxylate/hydroxypyruvate reductase: 134168488.
Succinate <=> Succinyl-CoA. ITP + Succinate + CoA <=> IDP + Orthophosphate + Succinyl-CoA (R00727, EC 6.2.1.4). Catalysed by succinyl-CoA synthetase alpha subunit: SUCLG1 (134166573); succinyl-CoA synthetase beta subunit: SUCLA2 (134157909), SUCLG2 (134169580).
Fumarate + Acetoacetate <=> 4-Fumarylacetoacetate. Acetoacetate + Fumarate <=> 4-Fumarylacetoacetate + H2O (R01364, EC 3.7.1.2). Catalysed by fumarylacetoacetase: FAH (134169532).
Pyruvate <=> Phosphoenolpyruvate. ATP + Pyruvate <=> ADP + Phosphoenolpyruvate (R00200, EC 2.7.1.40). Catalysed by pyruvate kinase: PKM (134160259).
Pyruvate <=> Acetyl-CoA. Pyruvate + CoA + NAD+ <=> Acetyl-CoA + CO2 + NADH + H+ (R00209, EC 1.2.1.104). Catalysed by pyruvate dehydrogenase E1 component subunit beta: PDHB (134169548); dihydrolipoyl dehydrogenase: DLD (134173858); pyruvate dehydrogenase E2 component (dihydrolipoyllysine-residue acetyltransferase): DLAT (134158588).
Succinate semialdehyde <=> Succinate. Succinate semialdehyde + NAD+ + H2O <=> Succinate + NADH + H+ (R00713, EC 1.2.1.24). Catalysed by succinate-semialdehyde dehydrogenase: ALDH5A1 (134163311).
L-Glutamate <=> 2-Oxoglutarate. L-Glutamate + NAD+ + H2O <=> 2-Oxoglutarate + Ammonia + NADH + H+ (R00243, EC 1.4.1.3). Catalysed by glutamate dehydrogenase (NAD(P)+): GLUD1.
2-Oxoglutarate <=> Succinyl-CoA. 2-Oxoglutarate + CoA + NAD+ <=> Succinyl-CoA + CO2 + NADH + H+ (R08549, EC 1.2.1.105). Catalysed by 2-oxoglutarate dehydrogenase E1 component: OGDHL (134163716), OGDH (134173375); dihydrolipoyl dehydrogenase: DLD; 2-oxoglutarate dehydrogenase E2 component (dihydrolipoamide succinyltransferase): DLST (134166492).
L-Glutamate <=> 4-Aminobutanoate. L-Glutamate <=> 4-Aminobutanoate + CO2 (R00261, EC 4.1.1.15). Catalysed by glutamate decarboxylase: GAD1 (134156600), GAD2 (134171420).
L-Glutamate <=> L-Glutamyl-tRNA(Glu). tRNA(Glu) + L-Glutamate + ATP <=> L-Glutamyl-tRNA(Glu) + Diphosphate + AMP (R05578, EC 6.1.1.17). Catalysed by glutamyl-tRNA synthetase: EARS2 (134161679); bifunctional glutamyl/prolyl-tRNA synthetase: EPRS1 (134157231).
5-Aminolevulinate <=> Porphobilinogen. 2 5-Aminolevulinate <=> Porphobilinogen + 2 H2O (R00036, EC 4.2.1.24). Catalysed by porphobilinogen synthase: ALAD (134162361).
Porphobilinogen <=> Hydroxymethylbilane. 4 Porphobilinogen + H2O <=> Hydroxymethylbilane + 4 Ammonia (R00084, EC 2.5.1.61). Catalysed by hydroxymethylbilane synthase: HMBS (134158511).
Hydroxymethylbilane <=> Uroporphyrinogen III. Hydroxymethylbilane <=> Uroporphyrinogen III + H2O (R03165, EC 4.2.1.75). Catalysed by uroporphyrinogen-III synthase: UROS (134172247).
Isocitrate <=> 2-Oxoglutarate. Isocitrate + NAD+ <=> 2-Oxoglutarate + CO2 + NADH + H+ (R00709, EC 1.1.1.41). Catalysed by isocitrate dehydrogenase (NAD+): IDH3A (134167228), IDH3B (134172449).
D-Ribose 5-phosphate <=> 5-Phospho-alpha-D-ribose 1-diphosphate. ATP + D-Ribose 5-phosphate <=> AMP + 5-Phospho-alpha-D-ribose 1-diphosphate (R01049, EC 2.7.6.1). Catalysed by ribose-phosphate pyrophosphokinase: PRPS2 (134156045), PRPS1 (134175028).
L-Pipecolate <=> (S)-2,3,4,5-Tetrahydropyridine-2-carboxylate. L-Pipecolate + Oxygen <=> (S)-2,3,4,5-Tetrahydropyridine-2-carboxylate + Hydrogen peroxide (R02204, EC 1.5.3.7). Catalysed by sarcosine oxidase / L-pipecolate oxidase: PIPOX (134165548).
2-Phospho-D-glycerate <=> 3-Phospho-D-glycerate (R01518, EC 5.4.2.11). Catalysed by 2,3-bisphosphoglycerate-dependent phosphoglycerate mutase: PGAM1 (134159486); bisphosphoglycerate/phosphoglycerate mutase: BPGM (134162630).
Homogentisate <=> 4-Maleylacetoacetate. Homogentisate + Oxygen <=> 4-Maleylacetoacetate (R02519, EC 1.13.11.5). Catalysed by homogentisate 1,2-dioxygenase: HGD (134163711).
4-Maleylacetoacetate <=> 4-Fumarylacetoacetate (R03181, EC 5.2.1.2). Catalysed by maleylacetoacetate isomerase: GSTZ1 (134172759).
3-Fumarylpyruvate <=> Fumarate + Pyruvate. 3-Fumarylpyruvate + H2O <=> Fumarate + Pyruvate (R01085, EC 3.7.1.5). Catalysed by acylpyruvate hydrolase: FAHD1 (134163859).
Gentisate aldehyde <=> 2,5-Dihydroxybenzoate. 2,5-Dihydroxybenzoate + Hydrogen peroxide <=> Gentisate aldehyde + Oxygen + H2O (R02657, EC 1.2.3.1). Catalysed by aldehyde oxidase: AOX1 (134164202), 134164203.
5-Methyltetrahydrofolate <=> 5,10-Methylenetetrahydrofolate. 5-Methyltetrahydrofolate + NADP+ <=> 5,10-Methylenetetrahydrofolate + NADPH + H+ (R01224, EC 1.5.1.53). Catalysed by methylenetetrahydrofolate reductase (NADPH): MTHFR (134156786).
D-Gluconic acid <=> 6-Phospho-D-gluconate. ATP + D-Gluconic acid <=> ADP + 6-Phospho-D-gluconate (R01737, EC 2.7.1.12). Catalysed by gluconokinase: IDNK (134175156).
Xanthine <=> Urate. Xanthine + NAD+ + H2O <=> Urate + NADH + H+ (R02103, EC 1.17.1.4). Catalysed by xanthine dehydrogenase/oxidase: XDH (134157161).
Ammonia <=> L-Glutamine. ATP + L-Glutamate + Ammonia <=> ADP + Orthophosphate + L-Glutamine (R00253, EC 6.3.1.2). Catalysed by glutamine synthetase: GLUL (134155291), 134174909.
3'-Phosphoadenylyl sulfate <=> Adenylyl sulfate. 3'-Phosphoadenylyl sulfate + H2O <=> Adenylyl sulfate + Orthophosphate (R00508, EC 3.1.3.7). Catalysed by 3'(2'), 5'-bisphosphate nucleotidase: BPNT1 (134157236); Golgi-resident PAP phosphatase: BPNT2 (134171276).
UDP-glucose <=> UDP-glucuronate. UDP-glucose + H2O + 2 NAD+ <=> UDP-glucuronate + 2 NADH + 2 H+ (R00286, EC 1.1.1.22). Catalysed by UDPglucose 6-dehydrogenase: UGDH (134175956).
O-Phospho-L-serine <=> L-Serine. O-Phospho-L-serine + H2O <=> L-Serine + Orthophosphate (R00582, EC 3.1.3.3). Catalysed by phosphoserine phosphatase: PSPH (134162814).
Ethanol <=> Acetaldehyde. Ethanol + NADP+ <=> Acetaldehyde + NADPH + H+ (R00746, EC 1.1.1.2). Catalysed by alcohol dehydrogenase (NADP+): AKR1A1 (134165817).
D-Fructose 1-phosphate <=> Glycerone phosphate. D-Fructose 1-phosphate <=> Glycerone phosphate + D-Glyceraldehyde (R02568, EC 4.1.2.13). Catalysed by fructose-bisphosphate aldolase, class I: ALDOB, ALDOC.
alpha-D-Glucose <=> beta-D-Glucose (R01602, EC 5.1.3.3). Catalysed by aldose 1-epimerase: GALM (134161494).
D-Glucono-1,5-lactone <=> D-Gluconic acid. D-Glucono-1,5-lactone + H2O <=> D-Gluconic acid (R01519, EC 3.1.1.17). Catalysed by gluconolactonase: RGN (134168671), 134168672.
beta-D-Glucose <=> beta-D-Glucose 6-phosphate. ATP + beta-D-Glucose <=> ADP + beta-D-Glucose 6-phosphate (R01600, EC 2.7.1.2). Catalysed by glucokinase: GCK (134171766).
alpha-D-Glucose <=> alpha-D-Glucose 6-phosphate. ATP + alpha-D-Glucose <=> ADP + alpha-D-Glucose 6-phosphate (R01786, EC 2.7.1.2). Catalysed by glucokinase: GCK.
D-Glucose 1-phosphate <=> alpha-D-Glucose 6-phosphate (R00959, EC 5.4.2.2). Catalysed by phosphoglucomutase: PGM1 (134163036).
Benzoyl phosphate <=> Benzoate. Benzoyl phosphate + H2O <=> Benzoate + Orthophosphate (R01421, EC 3.6.1.7). Catalysed by acylphosphatase: ACYP2 (134158738).
Pyridoxal <=> 4-Pyridoxate. Pyridoxal + Oxygen + H2O <=> 4-Pyridoxate + Hydrogen peroxide (R01709, EC 1.2.3.1). Catalysed by aldehyde oxidase: AOX1, 134164203.
(S)-Lactate <=> Pyruvate. (S)-Lactate + NAD+ <=> Pyruvate + NADH + H+ (R00703, EC 1.1.1.27). Catalysed by L-lactate dehydrogenase: 134168444, LDHB (134172041).
epsilon-Caprolactone <=> 6-Hydroxyhexanoic acid. epsilon-Caprolactone + H2O <=> 6-Hydroxyhexanoic acid (R03751, EC 3.1.1.17). Catalysed by gluconolactonase: RGN, 134168672.
6-Hydroxyhexanoic acid <=> Adipate semialdehyde. 6-Hydroxyhexanoic acid + NADP+ <=> Adipate semialdehyde + NADPH + H+ (R05231, EC 1.1.1.2). Catalysed by alcohol dehydrogenase (NADP+): AKR1A1.
3-Hydroxy-3-(4-methylpent-3-en-1-yl)glutaryl-CoA <=> 7-Methyl-3-oxo-6-octenoyl-CoA. 3-Hydroxy-3-(4-methylpent-3-en-1-yl)glutaryl-CoA <=> 7-Methyl-3-oxo-6-octenoyl-CoA + Acetate (R08090, EC 4.1.3.4). Catalysed by hydroxymethylglutaryl-CoA lyase: HMGCLL1 (134167462), HMGCL (134169964).
3-Hydroxy-5-methylhex-4-enoyl-CoA <=> 5-Methyl-3-oxo-4-hexenoyl-CoA. 3-Hydroxy-5-methylhex-4-enoyl-CoA + NAD+ <=> 5-Methyl-3-oxo-4-hexenoyl-CoA + NADH + H+ (R08094, EC 1.1.1.35). Catalysed by 3-hydroxyacyl-CoA dehydrogenase: HADH.
O-Phospho-L-serine <=> 3-Phosphonooxypyruvate. O-Phospho-L-serine + 2-Oxoglutarate <=> 3-Phosphonooxypyruvate + L-Glutamate (R04173, EC 2.6.1.52). Catalysed by phosphoserine aminotransferase: PSAT1 (134175224).

Other genes on the map
AMACR (134160675): alpha-methylacyl-CoA racemase [K01796; EC 5.1.99.4]

This pathway is Microbial metabolism in diverse environments - Pezoporus occidentalis (night parrot).
KEGG pathway pocc01120
Class: Pathway map

Modules complete in this genome
Pentose phosphate pathway, non-oxidative phase, fructose-6P => ribose-5P (M00007)
